Valine, leucine, and isoleucine metabolism in Saccharomyces cerevisiae S288C
Subsystem of Saccharomyces cerevisiae S288c (tkn-tub/bioelectrodynamics), a genome-scale metabolic model of Saccharomyces cerevisiae S288C. It holds 40 reactions.
The model file names no subsystems; reactions are grouped by the subsystem or pathway that their identifiers have in BiGG, VMH, KEGG or MetaCyc, so a group may be only a fragment of its pathway.

reaction | equation | compartment | EC | gene rule | PMID
AUXOSACHBSm: 2 aceto 2 hydroxybutanoate synthase mitochondrial | 2 Oxobutanoate + H + Pyruvate -> S 2 Aceto 2 hydroxybutanoate + CO2 | AUXOS | - | - | -
AUXOSKARA2im: ketol acid reductoisomerase 2 Aceto 2 hydroxybutanoate mitochondrial | S 2 Aceto 2 hydroxybutanoate + H + Nicotinamide adenine dinucleotide phosphate reduced -> R 2 3 Dihydroxy 3 methylpentanoate + NADP+ | AUXOS | - | - | -
AUXOSDHAD2m: dihydroxy acid dehydratase 2 3 dihydroxy 3 methylpentanoate mitochondrial | R 2 3 Dihydroxy 3 methylpentanoate -> S 3 Methyl 2 oxopentanoate + H2O | AUXOS | - | - | -
AUXOSILETAm: isoleucine transaminase mitochondrial | 2 Oxoglutarate + L Isoleucine <-> S 3 Methyl 2 oxopentanoate + L Glutamate | AUXOS | - | - | -
AUXOSLEUTAm: leucine transaminase mitochondrial | 2 Oxoglutarate + L Leucine <-> 4 Methyl 2 oxopentanoate + L Glutamate | AUXOS | - | - | -
PROTSACHBSm: 2 aceto 2 hydroxybutanoate synthase mitochondrial | 2 Oxobutanoate + H + Pyruvate -> S 2 Aceto 2 hydroxybutanoate + CO2 | PROTS | - | - | -
PROTSKARA2im: ketol acid reductoisomerase 2 Aceto 2 hydroxybutanoate mitochondrial | S 2 Aceto 2 hydroxybutanoate + H + Nicotinamide adenine dinucleotide phosphate reduced -> R 2 3 Dihydroxy 3 methylpentanoate + NADP+ | PROTS | - | - | -
PROTSDHAD2m: dihydroxy acid dehydratase 2 3 dihydroxy 3 methylpentanoate mitochondrial | R 2 3 Dihydroxy 3 methylpentanoate -> S 3 Methyl 2 oxopentanoate + H2O | PROTS | - | - | -
PROTSILETAm: isoleucine transaminase mitochondrial | 2 Oxoglutarate + L Isoleucine <-> S 3 Methyl 2 oxopentanoate + L Glutamate | PROTS | - | - | -
PROTSLEUTAm: leucine transaminase mitochondrial | 2 Oxoglutarate + L Leucine <-> 4 Methyl 2 oxopentanoate + L Glutamate | PROTS | - | - | -
AUXOSACLSm: acetolactate synthase mitochondrial | H + 2 Pyruvate -> S 2 Acetolactate + CO2 | AUXOS | - | - | -
AUXOSKARA1im: acetohydroxy acid isomeroreductase mitochondrial | S 2 Acetolactate + H + Nicotinamide adenine dinucleotide phosphate reduced -> R 2 3 Dihydroxy 3 methylbutanoate + NADP+ | AUXOS | - | - | -
AUXOSDHAD1m: dihydroxy acid dehydratase 2 3 dihydroxy 3 methylbutanoate mitochondrial | R 2 3 Dihydroxy 3 methylbutanoate -> 3 Methyl 2 oxobutanoate + H2O | AUXOS | - | - | -
AUXOSIPPSm: 2 isopropylmalate synthase mitochondrial | 3 Methyl 2 oxobutanoate + Acetyl CoA + H2O -> 3 Carboxy 3 hydroxy 4 methylpentanoate + CoA + H | AUXOS | - | - | -
PROTSACLSm: acetolactate synthase mitochondrial | H + 2 Pyruvate -> S 2 Acetolactate + CO2 | PROTS | - | - | -
PROTSKARA1im: acetohydroxy acid isomeroreductase mitochondrial | S 2 Acetolactate + H + Nicotinamide adenine dinucleotide phosphate reduced -> R 2 3 Dihydroxy 3 methylbutanoate + NADP+ | PROTS | - | - | -
PROTSDHAD1m: dihydroxy acid dehydratase 2 3 dihydroxy 3 methylbutanoate mitochondrial | R 2 3 Dihydroxy 3 methylbutanoate -> 3 Methyl 2 oxobutanoate + H2O | PROTS | - | - | -
PROTSIPPSm: 2 isopropylmalate synthase mitochondrial | 3 Methyl 2 oxobutanoate + Acetyl CoA + H2O -> 3 Carboxy 3 hydroxy 4 methylpentanoate + CoA + H | PROTS | - | - | -
AUXOSILETA: isoleucine transaminase | 2 Oxoglutarate + L Isoleucine <-> S 3 Methyl 2 oxopentanoate + L Glutamate | AUXOS | - | - | -
AUXOSLEUTA: leucine transaminase | 2 Oxoglutarate + L Leucine <-> 4 Methyl 2 oxopentanoate + L Glutamate | AUXOS | - | - | -
AUXOSVALTA: valine transaminase | 2 Oxoglutarate + L Valine <-> 3 Methyl 2 oxobutanoate + L Glutamate | AUXOS | - | - | -
AUXOSIPPS: 2 isopropylmalate synthase | 3 Methyl 2 oxobutanoate + Acetyl CoA + H2O -> 3 Carboxy 3 hydroxy 4 methylpentanoate + CoA + H | AUXOS | - | - | -
AUXOSIPPMIb: 2 isopropylmalate hydratase | 2 Isopropylmaleate + H2O <-> 3 Carboxy 3 hydroxy 4 methylpentanoate | AUXOS | - | - | -
PROTSILETA: isoleucine transaminase | 2 Oxoglutarate + L Isoleucine <-> S 3 Methyl 2 oxopentanoate + L Glutamate | PROTS | - | - | -
PROTSLEUTA: leucine transaminase | 2 Oxoglutarate + L Leucine <-> 4 Methyl 2 oxopentanoate + L Glutamate | PROTS | - | - | -
PROTSVALTA: valine transaminase | 2 Oxoglutarate + L Valine <-> 3 Methyl 2 oxobutanoate + L Glutamate | PROTS | - | - | -
PROTSIPPS: 2 isopropylmalate synthase | 3 Methyl 2 oxobutanoate + Acetyl CoA + H2O -> 3 Carboxy 3 hydroxy 4 methylpentanoate + CoA + H | PROTS | - | - | -
PROTSIPPMIb: 2 isopropylmalate hydratase | 2 Isopropylmaleate + H2O <-> 3 Carboxy 3 hydroxy 4 methylpentanoate | PROTS | - | - | -
AUXOSIPMD: 3 isopropylmalate dehydrogenase | 3 Carboxy 2 hydroxy 4 methylpentanoate + NAD+ -> 3 Carboxy 4 methyl 2 oxopentanoate + H + Nicotinamide adenine dinucleotide reduced | AUXOS | - | - | -
AUXOSOMCDC: 2 Oxo 4 methyl 3 carboxypentanoate decarboxylation | 3 Carboxy 4 methyl 2 oxopentanoate + H -> 4 Methyl 2 oxopentanoate + CO2 | AUXOS | - | - | -
PROTSIPMD: 3 isopropylmalate dehydrogenase | 3 Carboxy 2 hydroxy 4 methylpentanoate + NAD+ -> 3 Carboxy 4 methyl 2 oxopentanoate + H + Nicotinamide adenine dinucleotide reduced | PROTS | - | - | -
PROTSOMCDC: 2 Oxo 4 methyl 3 carboxypentanoate decarboxylation | 3 Carboxy 4 methyl 2 oxopentanoate + H -> 4 Methyl 2 oxopentanoate + CO2 | PROTS | - | - | -
AUXOSIPPMIa: 3 isopropylmalate dehydratase | 3 Carboxy 2 hydroxy 4 methylpentanoate <-> 2 Isopropylmaleate + H2O | AUXOS | - | - | -
PROTSIPPMIa: 3 isopropylmalate dehydratase | 3 Carboxy 2 hydroxy 4 methylpentanoate <-> 2 Isopropylmaleate + H2O | PROTS | - | - | -
AUXOSOMCDCm: 2 oxo 4 methyl 3 carboxypentanoate decarboxylation | 3 Carboxy 4 methyl 2 oxopentanoate + H -> 4 Methyl 2 oxopentanoate + CO2 | AUXOS | - | - | -
PROTSOMCDCm: 2 oxo 4 methyl 3 carboxypentanoate decarboxylation | 3 Carboxy 4 methyl 2 oxopentanoate + H -> 4 Methyl 2 oxopentanoate + CO2 | PROTS | - | - | -
AUXOSTHRD_L: L threonine deaminase | L Threonine -> 2 Oxobutanoate + Ammonium | AUXOS | - | - | -
PROTSTHRD_L: L threonine deaminase | L Threonine -> 2 Oxobutanoate + Ammonium | PROTS | - | - | -
AUXOSVALTAim: valine transaminase mitochondiral | 2 Oxoglutarate + L Valine -> 3 Methyl 2 oxobutanoate + L Glutamate | AUXOS | - | - | -
PROTSVALTAim: valine transaminase mitochondiral | 2 Oxoglutarate + L Valine -> 3 Methyl 2 oxobutanoate + L Glutamate | PROTS | - | - | -